One subsystem of Test_Vnatri (27410/group-assignment-2021-Group-69420-lycopene-production-in-S.cerevisiae), a genome-scale metabolic model of an organism or community that the file does not name: 6 reactions and 8 genes.
The model file names no subsystems; reactions are grouped by the subsystem or pathway that their identifiers have in BiGG, VMH, KEGG or MetaCyc, so a group may be only a fragment of its pathway.

1. Formate Dehydrogenase (ferrocytochrome c6) (periplasm)
   Formate [cytosol] + 2 Ferricytochrome c6 [periplasm] → CO2 [cytosol] + H+ [cytosol] + 2 Ferrocytochrome c6 [periplasm]
   Genes: WP_020335608.1

2. Glycolate oxidase, EC 1.1.3.15
   Glycolate + O2 → Glyoxylate + Hydrogen peroxide  (cytosol)
   Genes: WP_020333024.1

3. Glyoxylate oxidase
   Glyoxylate + H2O + NAD+ → 2 H+ + NADH + Oxalate  (cytosol)
   Genes: WP_014231945.1 or WP_020335441.1 or WP_024372674.1

4. Glyoxylate dehydrogenase, EC 1.2.3.5
   Glyoxylate + H2O + O2 → H+ + Hydrogen peroxide + Oxalate  (cytosol)
   Genes: WP_020334385.1

5. Serine-glyoxilate aminotransferase, EC 2.6.1.45
   Glyoxylate + L-Serine ⇌ Glycine + Hydroxypyruvate  (cytosol)
   Genes: WP_020334368.1

6. Glycine oxidase, EC 1.4.3.19, 1.4.3.3
   Glycine + H2O + O2 → Glyoxylate + Hydrogen peroxide + Ammonium  (cytosol)
   Genes: WP_020334812.1

Subsystem: Glyoxylate and dicarboxylate metabolism